One subsystem of Path2Models BMID000000141594, a genome-scale metabolic model of Pelagibacterium halotolerans (strain JCM 15775 / CGMCC 1.7692 / B2): 18 reactions and 33 genes.
The model assigns no subsystems; reactions are grouped by the KEGG pathway of their KEGG reaction, so a group may be only a fragment of its pathway. Arrows are two-way because the pipeline did not curate directions.

- CO(2) + (2-hydroxyphenyl)acetate <=> keto-phenylpyruvate + dioxygen in the intracellular. Phenylpyruvate:oxygen oxidoreductase (hydroxylating,decarboxylating) (EC 1.13.11.27), encoded by KKY_2355 or MetaCyc_GJXT_2350_MONOMER. KEGG R01372.
- H2O + dioxygen + L-phenylalanine <=> NH4(+) + keto-phenylpyruvate + hydrogen peroxide in the intracellular. L-Phenylalanine:oxygen oxidoreductase (deaminating) (EC 1.4.3.2), encoded by KKY_2128 or KKY_2953 or KKY_3113. KEGG R00689.
- H2O + D-phenylalanine zwitterion + an oxidized electron acceptor <=> NH4(+) + keto-phenylpyruvate + AH2 in the intracellular. D-phenylalanine:acceptor oxidoreductase (deaminating) (EC 1.4.99.1), encoded by KKY_178 or KKY_817 or KKY_904. KEGG R01374.
- H2O + NAD(+) + L-phenylalanine <=> H(+) + NADH(2-) + NH4(+) + keto-phenylpyruvate in the intracellular. L-phenylalanine:NAD+ oxidoreductase (deaminating) (EC 1.4.1.20, 1.4.1.9), encoded by KKY_2128 or KKY_2953 or KKY_3113. KEGG R00688.
- H(+) + NADH(2-) + 3-oxoadipyl-CoA(5-) <=> 3-hydroxyadipyl-CoA + NAD(+) in the intracellular. (S)-3-hydroxyacyl-CoA:NAD+ oxidoreductase (EC 1.1.1.157, 1.1.1.35), encoded by KKY_2525 or MetaCyc_GJXT_2318_MONOMER. KEGG R06941.
- H2O + 2,3-didehydroadipoyl-CoA <=> 3-hydroxyadipyl-CoA in the intracellular. (3S)-3-hydroxyacyl-CoA hydro-lyase (EC 4.2.1.17), encoded by KKY_3111 or KKY_2525. KEGG R06942.
- H(+) + NADH(2-) + acetyl-CoA(4-) <=> CoA + acetaldehyde + NAD(+) in the intracellular. acetaldehyde:NAD+ oxidoreductase (CoA-acetylating) (EC 1.2.1.10), encoded by MetaCyc_GJXT_26_MONOMER or MetaCyc_GJXT_2525_MONOMER or MetaCyc_GJXT_2631_MONOMER or MetaCyc_GJXT_3829_MONOMER. KEGG R00228.
- pyruvate + acetaldehyde <=> 4-hydroxy-2-oxopentanoate in the intracellular. 4-hydroxy-2-oxopentanoate pyruvate-lyase (acetaldehyde-forming) (EC 4.1.3.39), encoded by MetaCyc_GJXT_2725_MONOMER. KEGG R00750.
- H2O + 2-Hydroxy-2,4-pentadienoate <=> 4-hydroxy-2-oxopentanoate in the intracellular. R02601 (EC 4.2.1.-, 4.2.1.80), encoded by MetaCyc_GJXT_1224_MONOMER or MetaCyc_GJXT_3849_MONOMER. KEGG R02601.
- H(+) + NADH(2-) + phenylacetaldehyde <=> 2-phenylethanol + NAD(+) in the intracellular. Phenylethylalcohol:NAD+ oxidoreductase (EC 1.1.1.1, 1.1.1.90), encoded by MetaCyc_GJXT_109_MONOMER or MetaCyc_GJXT_200_MONOMER or MetaCyc_GJXT_341_MONOMER or MetaCyc_GJXT_2674_MONOMER or MetaCyc_GJXT_3899_MONOMER. KEGG R02611.
- 2-oxoglutarate + L-phenylalanine <=> keto-phenylpyruvate + L-glutamate in the intracellular. L-Phenylalanine:2-oxoglutarate aminotransferase (EC 2.6.1.1, 2.6.1.24, 2.6.1.42, 2.6.1.5, 2.6.1.57, 2.6.1.58, 2.6.1.60, 2.6.1.7, 2.6.1.9), encoded by KKY_2953 or KKY_3113 or KKY_2128 or MetaCyc_GJXT_428_MONOMER or MetaCyc_GJXT_1157_MONOMER or MetaCyc_GJXT_2123_MONOMER or MetaCyc_GJXT_2294_MONOMER or MetaCyc_GJXT_2863_MONOMER or MetaCyc_GJXT_3791_MONOMER or MetaCyc_GJXT_1544_MONOMER. KEGG R00694.
- pyruvate + L-phenylalanine <=> keto-phenylpyruvate + L-alanine zwitterion in the intracellular. L-phenylalanine:pyruvate aminotransferase (EC 2.6.1.58), encoded by KKY_2128 or KKY_2953 or KKY_3113. KEGG R00692.
- H2O + 2-(1,2-epoxy-1,2-dihydrophenyl)acetyl-CoA + NADP(+) <=> H(+) + dioxygen + phenylacetyl-CoA(4-) + NADPH in the intracellular. phenylacetyl-CoA:oxygen oxidoreductase (1,2-epoxidizing) (EC 1.14.13.149), no gene assigned. KEGG R09838.
- diphosphate(3-) + AMP + phenylacetyl-CoA(4-) <=> CoA + ATP + phenylacetate in the intracellular. Phenylacetate:CoA ligase (EC 6.2.1.-, 6.2.1.30), no gene assigned. KEGG R02539.
- benzoate + glycine <=> N-benzoylglycine + H2O in the intracellular. N-Benzoylglycine amidohydrolase (EC 3.5.1.32), encoded by KKY_1211 or KKY_426. KEGG R01424.
- H2O + oxepin-CoA <=> 3-oxo-5,6-dehydrosuberyl-CoA semialdehyde in the intracellular. 2-oxepin-2(3H)-ylideneacetyl-CoA hydrolyase (EC 3.7.1.16), no gene assigned. KEGG R09836.
- H2O + 3-oxo-5,6-dehydrosuberyl-CoA semialdehyde + NADP(+) <=> 2 H(+) + 3-oxo-5,6-dehydrosuberyl-CoA + NADPH in the intracellular. 3-oxo-5,6-dehydrosuberyl-CoA semialdehyde:NADP+ oxidoreductase (EC 1.17.1.7), no gene assigned. KEGG R09820.
- oxepin-CoA <=> 2-(1,2-epoxy-1,2-dihydrophenyl)acetyl-CoA in the intracellular. 2-(1,2-epoxy-1,2-dihydrophenyl)acetyl-CoA isomerase (EC 5.3.3.18), encoded by MetaCyc_GJXT_151_MONOMER. KEGG R09837.

Genes: KKY_2355, MetaCyc_GJXT_2350_MONOMER, KKY_2953, KKY_3113, KKY_2128, MetaCyc_GJXT_428_MONOMER, MetaCyc_GJXT_1157_MONOMER, MetaCyc_GJXT_2123_MONOMER, MetaCyc_GJXT_2294_MONOMER, MetaCyc_GJXT_2863_MONOMER, MetaCyc_GJXT_3791_MONOMER, MetaCyc_GJXT_1544_MONOMER, KKY_178, KKY_817, KKY_904, KKY_1211, KKY_426, KKY_3111, KKY_2525, MetaCyc_GJXT_2318_MONOMER, MetaCyc_GJXT_1224_MONOMER, MetaCyc_GJXT_3849_MONOMER, MetaCyc_GJXT_2725_MONOMER, MetaCyc_GJXT_26_MONOMER, MetaCyc_GJXT_2525_MONOMER, MetaCyc_GJXT_2631_MONOMER, MetaCyc_GJXT_3829_MONOMER, MetaCyc_GJXT_109_MONOMER, MetaCyc_GJXT_200_MONOMER, MetaCyc_GJXT_341_MONOMER, MetaCyc_GJXT_2674_MONOMER, MetaCyc_GJXT_3899_MONOMER, MetaCyc_GJXT_151_MONOMER

Subsystem: Phenylalanine metabolism